One subsystem of Mada106 (Talon-Jost/SynCom), a genome-scale metabolic model of an organism or community that the file does not name: 3 reactions and 3 genes.

1. L-serine ammonia-lyase, EC 4.3.1.17, 4.2.1.13
   L-Serine → Pyruvate + NH3  (cytosol)
   Genes: gnl_DSMZ_unitig_0_quiver_consensus_2881972_2883156

2. alanine racemase, EC 5.1.1.10, 5.1.1.1
   L-Alanine ⇌ D-Alanine  (cytosol)
   Genes: gnl_DSMZ_unitig_0_quiver_consensus_2471289_2470603 or gnl_DSMZ_unitig_0_quiver_consensus_2486657_2485617

3. L-threonine ammonia-lyase (2-oxobutanoate-forming), EC 4.3.1.19, 4.2.1.16
   L-Threonine → NH3 + 2-Oxobutyrate  (cytosol)
   Genes: gnl_DSMZ_unitig_0_quiver_consensus_2881972_2883156

Subsystem: PWY-8443